backUp (SysBioChalmers/LiverCellMetabolismSimulation): Glycosphingolipid biosynthesis-globo series
Organism: Homo sapiens
11 reactions and 14 genes.

reaction | equation | compartment | EC | gene rule | PMID
HMR_0806: Globotriaosylceramide 3-Beta-N-Acetylgalactosaminyltransferase | globotriaosylceramide + UDP-N-acetyl-D-galactosamine → globoside + UDP | compartment l | 2.4.1.79 | B3GALNT1 | -
HMR_0801 | LacCer pool + UDP-galactose → globotriaosylceramide + UDP | cytosol | 2.4.1.228 | A4GALT | -
HMR_0803: Alpha-Galactosidase | globotriaosylceramide + H2O → galactose + LacCer pool | cytosol | 3.2.1.22 | GLA | -
HMR_0805: Globotriaosylceramide 3-Beta-N-Acetylgalactosaminyltransferase | globotriaosylceramide + UDP-N-acetyl-D-galactosamine → globoside + UDP | cytosol | 2.4.1.79 | B3GALNT1 | -
HMR_0807: Beta-N-Acetylhexosaminidase | globoside + H2O → globotriaosylceramide + N-acetylgalactosamine | cytosol | 3.2.1.52 | HEXB or HEXD or HEXA | -
HMR_0809: HMR 0809 | globoside + UDP-galactose → galactosylgloboside + UDP | cytosol | 2.4.1.- | - | -
HMR_0812: Beta-Galactoside Alpha-2, 3-Sialyltransferase | CMP-N-acetylneuraminate + galactosylgloboside → CMP + monosialylgalactosylgloboside | cytosol | 2.4.99.4 | ST3GAL1 or ST3GAL4 or ST3GAL2 | -
HMR_0814: Alpha-N-Acetylneuraminate Alpha-2, 8-Sialyltransferase | monosialylgalactosylgloboside + UDP-N-acetyl-D-galactosamine → UDP + V3(NeuAc)2-Gb5Cer | cytosol | 2.4.99.8 | ST8SIA1 | -
HMR_0813 | galactosylgloboside + GDP-L-fucose → GDP + globo-H | cytosol | 2.4.1.69 | FUT1 or FUT2 | -
HMR_0810: Globoside Alpha-N-Acetylgalactosaminyltransferase | globoside + UDP-N-acetyl-D-galactosamine → IV3GalNAca-Gb4Cer + UDP | cytosol | 2.4.1.88 | GBGT1 | -
HMR_0811: Alpha-N-Acetylgalactosaminidase | H2O + IV3GalNAca-Gb4Cer → globoside + N-acetylgalactosamine | cytosol | 3.2.1.49 | NAGA | -

Genes: A4GALT, GLA, B3GALNT1, HEXB, HEXD, HEXA, GBGT1, NAGA, ST3GAL1, ST3GAL4, ST3GAL2, FUT1, FUT2, ST8SIA1